One subsystem of KBase model GCF_000185965.1, a genome-scale metabolic model of Pseudoxanthomonas suwonensis 11-1: 3 reactions and 2 genes.
The model file names no subsystems; reactions are grouped by the subsystem or pathway that their identifiers have in BiGG, VMH, KEGG or MetaCyc, so a group may be only a fragment of its pathway.

reaction | equation | compartment | EC | gene rule | PMID
Na+/Proline-L symporter | L-Proline [extracellular space] + Na+ [extracellular space] ⇌ L-Proline [cytosol] + Na+ [cytosol] | several | - | PSESU_RS15330 | -
phosphate transport in/out via three Na+ symporter | Phosphate [extracellular space] + 3 Na+ [extracellular space] ⇌ Phosphate [cytosol] + 3 Na+ [cytosol] | several | 2.A.58.-.- | PSESU_RS15285 | -
calcium transport in/out via proton antiporter | Ca2+ [extracellular space] + H+ [cytosol] → Ca2+ [cytosol] + H+ [extracellular space] | several | 2.A.19.-.- | - | -

Subsystem: Transport, extracellular